# Cardiolipin Biosynthesis CL(i-14:0/a-15:0/i-17:0/a-21:0)[rac] (SMP0418257)

Organism: Mus musculus
Category: Metabolite Pathway / Metabolic

## Description
Cardiolipin (CL) is an important component of the inner mitochondrial membrane where it constitutes about 20% of the total lipid composition. It is essential for the optimal function of numerous enzymes that are involved in mitochondrial energy metabolism (Wikipedia). Cardiolipin biosynthesis occurs mainly in the mitochondria, but there also exists an alternative synthesis route for CDP-diacylglycerol that takes place in the endoplasmic reticulum. This second route may supplement this pathway. All membrane-localized enzymes are coloured dark green in the image. First, dihydroxyacetone phosphate (or glycerone phosphate) from glycolysis is used by the cytosolic enzyme glycerol-3-phosphate dehydrogenase [NAD(+)] to synthesize sn-glycerol 3-phosphate. Second, the mitochondrial outer membrane enzyme glycerol-3-phosphate acyltransferase esterifies an acyl-group to the sn-1 position of sn-glycerol 3-phosphate to form 1-acyl-sn-glycerol 3-phosphate (lysophosphatidic acid or LPA). Third, the enzyme 1-acyl-sn-glycerol-3-phosphate acyltransferase converts LPA into phosphatidic acid (PA or 1,2-diacyl-sn-glycerol 3-phosphate) by esterifying an acyl-group to the sn-2 position of the glycerol backbone. PA is then transferred to the inner mitochondrial membrane to continue cardiolipin synthesis. Fourth, magnesium-dependent phosphatidate cytidylyltransferase catalyzes the conversion of PA into CDP-diacylglycerol. Fifth, CDP-diacylglycerol--glycerol-3-phosphate 3-phosphatidyltransferase synthesizes phosphatidylglycerophosphate (PGP). Sixth, phosphatidylglycerophosphatase and protein-tyrosine phosphatase dephosphorylates PGP to form phosphatidylglycerol (PG). Last, cardiolipin synthase catalyzes the synthesis of cardiolipin by transferring a phosphatidyl group from a second CDP-diacylglycerol to PG. It requires a divalent metal cation cofactor.

## Reactions among these elements
1. Dihydroxyacetone phosphate + NADH => Glycerol 3-phosphate + NAD; catalysed by Glycerol-3-phosphate dehydrogenase [NAD(+)], cytoplasmic (Gpd1)
2. Isotetradecanoyl-CoA + Glycerol 3-phosphate => Coenzyme A + LysoPA(i-14:0/0:0); catalysed by Glycerol-3-phosphate acyltransferase
3. LysoPA(i-14:0/0:0) + Anteisopentadecanoyl-CoA => PA(i-14:0/a-15:0) + Coenzyme A; catalysed by 1-Acyl-sn-glycerol-3-phosphate acyltransferase epsilon
4. Cytidine triphosphate + PA(i-14:0/a-15:0) => Pyrophosphate + CDP-DG(i-14:0/a-15:0); catalysed by Phosphatidate cytidylyltransferase 2
5. CDP-DG(i-14:0/a-15:0) + Glycerol 3-phosphate => PGP(i-14:0/a-15:0) + Cytidine monophosphate; catalysed by CDP-diacylglycerol--glycerol-3-phosphate 3-phosphatidyltransferase, mitochondrial

## Proteins
Glycerol-3-phosphate dehydrogenase [NAD(+)], cytoplasmic (Gpd1, P13707); Glycerol-3-phosphate dehydrogenase [NAD(+)], cytoplasmic (Gpd1, Q5DTS5); 1-Acyl-sn-glycerol-3-phosphate acyltransferase epsilon (Agpat5, Q9D1E8); 1-acyl-sn-glycerol-3-phosphate acyltransferase epsilon (Agpat5, Q8CGN6); Phosphatidate cytidylyltransferase 2 (Cds2, Q99L43); Phosphatidate cytidylyltransferase 2 (Cds2, Q6NSU1); CDP-diacylglycerol--glycerol-3-phosphate 3-phosphatidyltransferase, mitochondrial (Pgs1, Q8BHF7); CDP-diacylglycerol--glycerol-3-phosphate 3-phosphatidyltransferase, mitochondrial (Pgs1, Q8R4R7); Phosphatidylglycerophosphatase and protein-tyrosine phosphatase 1 (Ptpmt1, Q66GT5); Phosphatidylglycerophosphatase and protein-tyrosine phosphatase 1 (Ptpmt1, Q9D622); Glycerol-3-phosphate acyltransferase; Cardiolipin synthase

## Genes in the diagram
Gpam, Crls1

## Metabolites
Anteisopentadecanoyl-CoA; CDP-DG(i-14:0/a-15:0); CDP-DG(i-17:0/a-21:0); Coenzyme A; Cytidine monophosphate; Cytidine triphosphate; Dihydroxyacetone phosphate; Glycerol 3-phosphate; Hydrogen Ion; Isotetradecanoyl-CoA; LysoPA(i-14:0/0:0); NAD; NADH; PA(i-14:0/a-15:0); PG(16:0/16:0); PGP(i-14:0/a-15:0); Phosphate; Pyrophosphate; Water

## References
PMID 3027100, PMID 3755721, PMID 3015943, PMID 1721057, PMID 16682971, PMID 16141072